One subsystem of AGORA2 Corynebacterium pseudodiphtheriticum DSM 44287, a genome-scale metabolic model of Corynebacterium pseudodiphtheriticum DSM 44287, version 2.01: 19 reactions and 8 genes.

- Glyceraldehyde 3-phosphate + proton + Pyruvate -> Carbon dioxide + 1-deoxy-D-xylulose 5-phosphate in the cytosol. 1-deoxy-D-xylulose 5-phosphate synthase (EC 4.1.3.37), encoded by O146_RS0105590. MetaNetX MNXR55306.
- 1-deoxy-D-xylulose 5-phosphate + proton + Nicotinamide adenine dinucleotide phosphate - reduced <-> 2-C-methyl-D-erythritol 4-phosphate + Nicotinamide adenine dinucleotide phosphate in the cytosol. 1-deoxy-D-xylulose reductoisomerase, reversible (EC 1.1.1.267), encoded by O146_RS0105180. MetaNetX MNXR1818.
- 2-C-methyl-D-erythritol 4-phosphate + CTP + proton -> 4-(cytidine 5-diphospho)-2-C-methyl-D-erythritol + Diphosphate in the cytosol. 2-C-methyl-D-erythritol 4-phosphate cytidylyltransferase (EC 2.7.7.60), no gene assigned. MetaNetX MNXR69431.
- 4-(cytidine 5-diphospho)-2-C-methyl-D-erythritol + ATP -> 2-phospho-4-(cytidine 5-diphospho)-2-C-methyl-D-erythritol + ADP + proton in the cytosol. 4-(cytidine 5-diphospho)-2-C-methyl-D-erythritol kinase (EC 2.7.1.148), encoded by O146_RS0103410. MetaNetX MNXR1102.
- 2-phospho-4-(cytidine 5-diphospho)-2-C-methyl-D-erythritol -> 2-C-methyl-D-erythritol 2,4-cyclodiphosphate + CMP in the cytosol. 2-C-methyl-D-erythritol 2,4-cyclodiphosphate synthase (EC 4.6.1.12), encoded by O146_RS0108420. MetaNetX MNXR3474.
- 2-C-methyl-D-erythritol 2,4-cyclodiphosphate + Nicotinamide adenine dinucleotide - reduced -> 1-hydroxy-2-methyl-2-(E)-butenyl 4-diphosphate + Water + Nicotinamide adenine dinucleotide in the cytosol. 2C-methyl-D-erythritol 2,4 cyclodiphosphate dehydratase (EC 1.17.7.1), encoded by O146_RS0105190. MetaNetX MNXR55700.
- 1-hydroxy-2-methyl-2-(E)-butenyl 4-diphosphate + proton + Nicotinamide adenine dinucleotide - reduced -> Dimethylallyl diphosphate + Water + Nicotinamide adenine dinucleotide in the cytosol. 1-hydroxy-2-methyl-2-(E)-butenyl 4-diphosphate reductase (dmpp) (EC 1.17.1.2), encoded by O146_RS0103805. MetaNetX MNXR68731.
- 1-hydroxy-2-methyl-2-(E)-butenyl 4-diphosphate + proton + Nicotinamide adenine dinucleotide phosphate - reduced <-> Dimethylallyl diphosphate + Water + Nicotinamide adenine dinucleotide phosphate in the cytosol. 4-hydroxy-3-methylbut-2-enyl diphosphate reductase (NADP), reversible (EC 1.17.1.2), encoded by O146_RS0103805. MetaNetX MNXR71767.
- 1-hydroxy-2-methyl-2-(E)-butenyl 4-diphosphate + proton + Nicotinamide adenine dinucleotide - reduced -> Water + Isopentenyl diphosphate + Nicotinamide adenine dinucleotide in the cytosol. 1-hydroxy-2-methyl-2-(E)-butenyl 4-diphosphate reductase (ipdp) (EC 1.17.1.2), encoded by O146_RS0103805. MetaNetX MNXR55660.
- 2-trans,6-trans,10-trans-geranylgeranyl diphosphate(3-) + Isopentenyl diphosphate -> all-trans-Pentaprenyl diphosphate + Diphosphate in the cytosol. geranylgeranyltranstransferase (EC 2.5.1.81), encoded by O146_RS0101650. MetaNetX MNXR71442.
- Isopentenyl diphosphate + all-trans-Pentaprenyl diphosphate -> all-trans-Hexaprenyl diphosphate + Diphosphate in the cytosol. trans-pentaprenyltranstransferase (EC 2.5.1.90), encoded by O146_RS0101650. MetaNetX MNXR74519.
- all-trans-Hexaprenyl diphosphate + Isopentenyl diphosphate -> all-trans-Heptaprenyl diphosphate + Diphosphate in the cytosol. trans-hexaprenyltranstransferase (EC 2.5.1.30), encoded by O146_RS0101650. MetaNetX MNXR69238.
- all-trans-Heptaprenyl diphosphate + Isopentenyl diphosphate -> all-trans-Octaprenyl diphosphate + Diphosphate in the cytosol. all-trans-Heptaprenyltransferase (EC 2.5.1.90), encoded by O146_RS0101650. MetaNetX MNXR74518.
- Isopentenyl diphosphate + all-trans-Octaprenyl diphosphate -> all-trans-Nonaprenyl diphosphate; solanesyl diphosphate + Diphosphate in the cytosol. All-trans-Octaprenyltransferase, encoded by O146_RS0101650. MetaNetX MNXR75035.
- all-trans-Nonaprenyl diphosphate; solanesyl diphosphate + Isopentenyl diphosphate <-> all trans Decaprenyl diphosphate + Diphosphate in the cytosol. All-trans-Isopentyltransferase, no gene assigned. MetaNetX MNXR75538.
- 1-hydroxy-2-methyl-2-(E)-butenyl 4-diphosphate + proton + Nicotinamide adenine dinucleotide phosphate - reduced -> Water + Isopentenyl diphosphate + Nicotinamide adenine dinucleotide phosphate in the cytosol. isopentenyl-diphosphateNAD(P)+ oxidoreductase (EC 1.17.1.2), encoded by O146_RS0103805. MetaNetX MNXR57060.
- 2 2-trans,6-trans,10-trans-geranylgeranyl diphosphate(3-) <-> Prephytoene diphosphate + Diphosphate in the cytosol. geranylgeranyltransferase (EC 2.5.1.32), encoded by O146_RS10575. MetaNetX MNXR71200.
- Prephytoene diphosphate <-> Phytoene + Diphosphate in the cytosol. geranylgeranyltransferase (EC 2.5.1.32), encoded by O146_RS10575. MetaNetX MNXR8603.
- Prephytoene diphosphate <-> 15-cis-Phytoene + Diphosphate in the cytosol. geranylgeranyltransferase (EC 2.5.1.32), encoded by O146_RS10575. MetaNetX MNXR15602.

Subsystem: Terpenoid backbone biosynthesis